A KEGG organism pathway
Organism: Bacillus velezensis AS43.3 (Prokaryotes > Bacteria > Bacilli > Bacillus)
Genes are placed on KEGG's reference pathway by orthology. The organism may not use every step.

Reaction sequence 1:
1) Phosphoenolpyruvate + D-Erythrose 4-phosphate => 2-Dehydro-3-deoxy-D-arabino-heptonate 7-phosphate. Phosphoenolpyruvate + D-Erythrose 4-phosphate + H2O <=> 2-Dehydro-3-deoxy-D-arabino-heptonate 7-phosphate + Orthophosphate (R01826, EC 2.5.1.54). Catalysed by 3-deoxy-7-phosphoheptulonate synthase / chorismate mutase: B938_13900.
2) 2-Dehydro-3-deoxy-D-arabino-heptonate 7-phosphate => 3-Dehydroquinate. 2-Dehydro-3-deoxy-D-arabino-heptonate 7-phosphate <=> 3-Dehydroquinate + Orthophosphate (R03083, EC 4.2.3.4). Catalysed by 3-dehydroquinate synthase: aroB (B938_10775).
3) 3-Dehydroquinate <=> 3-Dehydroshikimate. 3-Dehydroquinate <=> 3-Dehydroshikimate + H2O (R03084, EC 4.2.1.10). Catalysed by 3-dehydroquinate dehydratase I: aroD (B938_03875).
4) 3-Dehydroshikimate <=> Shikimate. Shikimate + NADP+ <=> 3-Dehydroshikimate + NADPH + H+ (R02413, EC 1.1.1.25). Catalysed by shikimate dehydrogenase: aroE (B938_12375).
5) Shikimate => Shikimate 3-phosphate. ATP + Shikimate <=> ADP + Shikimate 3-phosphate (R02412, EC 2.7.1.71). Catalysed by shikimate kinase: aroK (B938_01460).
6) Shikimate 3-phosphate <=> 5-O-(1-Carboxyvinyl)-3-phosphoshikimate. Phosphoenolpyruvate + Shikimate 3-phosphate <=> Orthophosphate + 5-O-(1-Carboxyvinyl)-3-phosphoshikimate (R03460, EC 2.5.1.19). Catalysed by 3-phosphoshikimate 1-carboxyvinyltransferase: B938_10725.
7) 5-O-(1-Carboxyvinyl)-3-phosphoshikimate => Chorismate. 5-O-(1-Carboxyvinyl)-3-phosphoshikimate <=> Chorismate + Orthophosphate (R01714, EC 4.2.3.5). Catalysed by chorismate synthase: B938_10780.

Reaction sequence 2:
1) Chorismate => Anthranilate. Chorismate + Ammonia <=> Anthranilate + Pyruvate + H2O (R00985, EC 4.1.3.27). Catalysed by anthranilate synthase component I: B938_10765. Alternatively: Chorismate + L-Glutamine <=> Anthranilate + Pyruvate + L-Glutamate (R00986, EC 4.1.3.27). Catalysed by anthranilate synthase component I: B938_10765.
2) Anthranilate <=> N-(5-Phospho-D-ribosyl)anthranilate. N-(5-Phospho-D-ribosyl)anthranilate + Diphosphate <=> Anthranilate + 5-Phospho-alpha-D-ribose 1-diphosphate (R01073, EC 2.4.2.18). Catalysed by anthranilate phosphoribosyltransferase: trpD (B938_10760).
3) N-(5-Phospho-D-ribosyl)anthranilate <=> 1-(2-Carboxyphenylamino)-1-deoxy-D-ribulose 5-phosphate (R03509, EC 5.3.1.24). Catalysed by phosphoribosylanthranilate isomerase: B938_10750.
4) 1-(2-Carboxyphenylamino)-1-deoxy-D-ribulose 5-phosphate <=> Indoleglycerol phosphate. 1-(2-Carboxyphenylamino)-1-deoxy-D-ribulose 5-phosphate <=> Indoleglycerol phosphate + CO2 + H2O (R03508, EC 4.1.1.48). Catalysed by indole-3-glycerol phosphate synthase: trpC (B938_10755).
5) Indoleglycerol phosphate <=> L-Tryptophan. L-Serine + Indoleglycerol phosphate <=> L-Tryptophan + D-Glyceraldehyde 3-phosphate + H2O (R02722, EC 4.2.1.20). Catalysed by tryptophan synthase alpha chain: trpA (B938_10740); tryptophan synthase beta chain: B938_10745.

Reaction sequence 3:
1) Chorismate <=> Prephenate (R01715, EC 5.4.99.5). Catalysed by chorismate mutase: B938_10770; chorismate mutase: B938_12900; 3-deoxy-7-phosphoheptulonate synthase / chorismate mutase: B938_13900.
2) Prephenate => Phenylpyruvate. Prephenate <=> Phenylpyruvate + H2O + CO2 (R01373, EC 4.2.1.51). Catalysed by prephenate dehydratase: B938_12895.
3) Phenylpyruvate <=> L-Phenylalanine. L-Phenylalanine + 2-Oxoglutarate <=> Phenylpyruvate + L-Glutamate (R00694, EC 2.6.1.1, 2.6.1.9). Catalysed by aspartate aminotransferase: B938_10605; histidinol-phosphate aminotransferase: B938_10735; aspartate aminotransferase: B938_04690.

Reaction sequence 4:
1) Chorismate <=> Prephenate. Reaction R01715 (B938_10770, B938_12900, B938_13900), as in step 1 of reaction sequence 3.
2) Prephenate <=> 3-(4-Hydroxyphenyl)pyruvate. Prephenate + NAD+ <=> 3-(4-Hydroxyphenyl)pyruvate + CO2 + NADH + H+ (R01728, EC 1.3.1.12). Catalysed by prephenate dehydrogenase: B938_10730.
3) 3-(4-Hydroxyphenyl)pyruvate <=> L-Tyrosine. L-Tyrosine + 2-Oxoglutarate <=> 3-(4-Hydroxyphenyl)pyruvate + L-Glutamate (R00734, EC 2.6.1.1, 2.6.1.9). Catalysed by aspartate aminotransferase: B938_10605; histidinol-phosphate aminotransferase: B938_10735; aspartate aminotransferase: B938_04690.

Further reactions:
L-Arogenate => L-Phenylalanine. L-Arogenate <=> L-Phenylalanine + H2O + CO2 (R00691, EC 4.2.1.51). Catalysed by prephenate dehydratase: B938_12895.
Indoleglycerol phosphate <=> Indole. Indoleglycerol phosphate <=> Indole + D-Glyceraldehyde 3-phosphate (R02340, EC 4.2.1.20). Catalysed by tryptophan synthase alpha chain: trpA; tryptophan synthase beta chain: B938_10745.
Indole => L-Tryptophan. L-Serine + Indole <=> L-Tryptophan + H2O (R00674, EC 4.2.1.20). Catalysed by tryptophan synthase alpha chain: trpA; tryptophan synthase beta chain: B938_10745.

The pathway described above: Phenylalanine, tyrosine and tryptophan biosynthesis - Bacillus velezensis AS43.3
KEGG pathway bamp00400
Class: Metabolism > Amino acid metabolism

Modules complete in this genome:
Shikimate pathway, phosphoenolpyruvate + erythrose-4P => chorismate (M00022)
